One subsystem of 571.376 (emmamglass/ProbioticsAndWomensHealth), a genome-scale metabolic model of Klebsiella oxytoca: 15 reactions and 30 genes.
The model file names no subsystems; reactions are grouped by the subsystem or pathway that their identifiers have in BiGG, VMH, KEGG or MetaCyc, so a group may be only a fragment of its pathway.
The model names genes by KEGG entries, such as kox:KOX_26435. These are probably homologs, not this organism's own genes.

1. ATP:propanoate phosphotransferase, EC 2.7.2.1, 2.7.2.15
   Propionate + ATP <-> Propionyl phosphate + ADP  (cytosol)
   Genes: kox:KOX_26435 or kqu:AVR78_25860

2. PTAALT-RXN, EC 2.3.1.-, 2.3.1.222, 2.3.1.8
   Phosphate + Propionyl-CoA <-> CoA + Propionyl phosphate  (cytosol)
   Genes: koc:AB185_32705 or ree:electrica_01460 or kqu:AVR78_25810 or rtg:NCTC13098_06494

3. Glycerone-Phosphate Phosphate-Lyase (Methylglyoxal-Forming), EC 4.2.3.3
   Glycerone-phosphate -> 2-Oxopropanal + Phosphate  (cytosol)
   Genes: koe:A225_2086

4. R02528, EC 1.1.1.-
   NADPH + H+ + 2-Oxopropanal <-> Acetol + NADP  (cytosol)
   Genes: koe:A225_5027

5. Propane-1,2-Diol Hydro-Lyase, EC 4.2.1.28
   (2S)-propane-1,2-diol -> Propanal + H2O  (cytosol)
   Genes: cpor:BED41_09005 or kox:KOX_01455 or kox:KOX_01460 or kox:KOX_01465

6. Propane-1,3-diol:NAD+ 1-oxidoreductase, EC 1.1.1.1, 1.1.1.202
   NADH + H+ + Propanal <-> Optal + NAD  (cytosol)
   Genes: yel:LC20_02023 or cwe:CO701_01130 or koe:A225_0657 or koc:AB185_12435

7. ATP:propanoate adenyltransferase, EC 6.2.1.1, 6.2.1.17
   ATP + Propionate -> Propionyladenylate + PPi  (cytosol)
   Genes: kox:KOX_08465 or hyb:Q5W_03760

8. Propionyladenylate:Coa Propionyltransferase, EC 6.2.1.1, 6.2.1.17
   CoA + Propionyladenylate <-> AMP + H+ + Propionyl-CoA  (cytosol)
   Genes: kox:KOX_08465 or hyb:Q5W_03760

9. 2-Oxobutanoate formate lyase, EC 2.3.1.-, 2.3.1.54
   2-Oxobutyrate + CoA <-> Formate + Propionyl-CoA  (cytosol)
   Genes: psts:E05_10490 or kok:KONIH1_10885 or kox:KOX_15975 or pca:Pcar_1397 or koe:A225_1876

10. Lactoyl-Coa:Propanoate Coa-Transferase, EC 2.8.3.-, 2.8.3.1
   Lactoyl-CoA + Propionate <-> Propionyl-CoA + L-Lactate  (cytosol)
   Genes: koy:J415_07695

11. Propanoate:CoA ligase (ADP-forming), EC 6.2.1.13
   Propionate + ATP + CoA <-> ADP + Phosphate + Propionyl-CoA  (cytosol)
   Genes: tag:Tagg_0726

12. 2-Hydroxybutyrate:NAD+ oxidoreductase, EC 1.1.1.27
   2-Hydroxybutyrate + NAD <-> NADH + H+ + 2-Oxobutyrate  (cytosol)
   Genes: bpar:BN117_4125 or klw:DA718_13845

13. Propane-1,2-diol:NAD+ oxidoreductase, EC 1.1.1.77
   1,2-Propanediol + NAD <-> NADH + H+ + L-Lactaldehyde  (cytosol)
   Genes: koc:AB185_13075

14. (S)-Methylmalonyl-Coa Carboxy-Lyase (Propanoyl-Coa-Forming), EC 4.1.1.41, 4.1.1.94, 7.2.4.3
   D-methylmalonyl-CoA + H+ -> CO2 + Propionyl-CoA  (cytosol)
   Genes: kll:BJF97_24740

15. 2-Methylisocitrate Dehydratase, EC 4.2.1.99
   cis-2-Methylaconitate + H2O <-> Methylisocitrate  (cytosol)
   Genes: kox:KOX_11075

Subsystem: Propanoate metabolism